EMBL GEMs Lactobacillus pobuzihii E100301 KCTC 13174: genome-scale metabolic model of Lactobacillus pobuzihii E100301 KCTC 13174
Built automatically with CarveMe from the RefSeq genome (Machado et al. 2018, PMID 30192979).

The model has 1141 reactions, 856 metabolites and 481 genes. Metabolites by compartment: cytosol 614, extracellular space 144, periplasm 98.
The model file names no subsystems; reactions are grouped by the subsystem or pathway that their identifiers have in BiGG, VMH, KEGG or MetaCyc, so a group may be only a fragment of its pathway.

Subsystems (reactions, genes):
- Exchange and demand reactions: 143, 0
- Cell Envelope Biosynthesis: 100, 31
- Transport: 81, 81
- Nucleotide Salvage Pathway: 80, 40
- Alternate Carbon Metabolism: 74, 73
- Cofactor and Prosthetic Group Biosynthesis: 71, 48
- Transport, Inner Membrane: 67, 21
- Glycerophospholipid metabolism: 57, 9
- Membrane Lipid Metabolism: 33, 6
- Transport, Outer Membrane Porin: 32, 1
- Transport, extracellular: 31, 16
- Methionine Metabolism: 24, 11
- Inorganic Ion Transport and Metabolism: 21, 9
- Glycolysis / Gluconeogenesis: 20, 27
- Reactions with no subsystem: 17, 10
- Murein Recycling: 16, 4
- Purine and Pyrimidine Biosynthesis: 16, 11
- Pentose phosphate pathway: 12, 9
- Pyruvate metabolism: 11, 10
- Cysteine Metabolism: 11, 9
- Threonine and Lysine Metabolism: 11, 9
- Oxidative Phosphorylation: 11, 6
- Amino acids and related molecules: 10, 8
- Carbohydrates and related molecules: 10, 8
- Folate Metabolism: 10, 6
- Valine, leucine, and isoleucine metabolism: 9, 2
- Arginine and proline metabolism: 9, 7
- Membrane Metabolism: 9, 1
- Butanoate metabolism: 6, 3
- Nucleotides and nucleic acids: 6, 2
- Tyrosine, Tryptophan, and Phenylalanine Metabolism: 6, 3
- Sterol Biosynthesis: 6, 2
- Transport, Outer Membrane: 5, 1
- Galactose metabolism: 5, 4
- Alanine and Aspartate Metabolism: 5, 6
- Pyrimidine metabolism: 5, 3
- Citric Acid Cycle: 4, 3
- Glycine and Serine Metabolism: 4, 3
- Nucleotide Metabolism: 3, 3
- TCA cycle: 3, 3
- Glycerolipid metabolism: 3, 6
- Methylglyoxal Metabolism: 3, 7
- ATP-driven transport: 3, 4
- Fatty Acid Metabolism: 3, 0
- Murein Biosynthesis: 3, 3
- Anaplerotic Reactions: 3, 3
- 1 2 Propanediol Catabolism: 2, 0
- PHAs Metabolism: 2, 0
- Lipids: 2, 0
- Amino Acid Metabolism: 2, 1
- Glycine, serine and threonine metabolism: 2, 0
- Aromatic Compound degradation: 2, 1
- Secondary transporters: 2, 0
- Membrane bioenergetics: 2, 3
- Purine metabolism: 2, 2
- Folate biosynthesis: 2, 0
- Fructose and mannose metabolism: 2, 1
- Glutamate metabolism: 2, 2
- Glyoxylate Metabolism: 2, 1
- Starch and sucrose metabolism: 2, 3
- Vitamins and Cofactor Biosynthesis: 2, 1
- Biomass and maintenance functions: 2, 3
- Glycine, serine, alanine, and threonine metabolism: 2, 1
- Central Metabolism: 1, 1
- Ubiquinone and other terpenoid-quinone biosynthesis: 1, 1
- Benzoate degradation: 1, 1
- Carbohydrate Metabolism: 1, 1
- Alternate Carbon, Butanediol Metabolism: 1, 4
- Pyruvate Met: 1, 1
- Nucleotides: 1, 1
- IMP Biosynthesis: 1, 0
- Stickland Reaction: 1, 0
- Urea cycle/amino group metabolism: 1, 1
- ARG transport: 1, 1
- Other Amino Acid Metabolism: 1, 1
- Phenylacetyl-CoA pathway: 1, 0
- Fatty acid activation: 1, 1
- Fatty acid synthesis: 1, 0
- Phosphate and sulfur: 1, 0
- Energy Metabolism: 1, 0
- One carbon pool by folate: 1, 0
- Glyoxylate and dicarboxylate metabolism: 1, 2
- Calvin cycle/Pentose phosphate pathway: 1, 0
- Glutathione metabolism: 1, 2
- Putative Transporters: 1, 0
- Inositol phosphate metabolism: 1, 0
- Nicotinate and nicotinamide metabolism: 1, 1
- Phenylalanine metabolism: 1, 0
- Propanoate metabolism: 1, 0
- Respiration: 1, 1
- Histidine metabolism: 1, 2
- Pyridoxine Metabolism: 1, 0
- Pentose and glucuronate interconversions: 1, 0
- Alanine, aspartate and glutamate metabolism: 1, 0
- SUC transport: 1, 0
- Thiamine metabolism: 1, 0
- Tryptophan metabolism: 1, 1
- Aminosugar metabolism: 1, 1

Biomass reaction Biomass reaction: 0.000215957 10-Formyltetrahydrofolate + 0.497466 L-Alanine + 0.000215957 S-Adenosyl-L-methionine + 0.286451 L-Arginine + 0.233442 L-Asparagine + 0.233442 L-Aspartate + 52.4155 ATP + 0.00504062 Calcium + 0.00504062 Chloride + 0.000557809 Coenzyme A + 9.68419e-05 Co2+ + 0.129292 CTP + 0.000686609 Cu2+ + 0.0886878 L-Cysteine + 0.0253397 DATP + 0.0261638 DCTP + 0.0261638 DGTP + 0.0253397 DTTP + 0.000215957 Flavin adenine dinucleotide oxidized + 0.00650293 Fe2+ + 0.00756142 Fe3+ + 0.254849 L-Glutamine + 0.254849 L-Glutamate + 0.59329 Glycine + 0.208303 GTP + 47.0666 H2O + 0.0917461 L-Histidine + 0.281354 L-Isoleucine + 0.189029 Potassium + 0.436303 L-Leucine + 0.332324 L-Lysine + 0.148832 L-Methionine + 0.00840103 Magnesium + 0.000215957 5,10-Methylenetetrahydrofolate + 0.000669178 Mn2+ + 9.68419e-05 Menaquinol 8 + 0.00177318 Nicotinamide adenine dinucleotide + 0.000432883 Nicotinamide adenine dinucleotide phosphate + 0.179414 L-Phenylalanine + 0.214074 L-Proline + 0.000215957 Pyridoxal 5'-phosphate + 0.000215957 Riboflavin + 0.208977 L-Serine + 0.004201 Sulfate + 0.000215957 5,6,7,8-Tetrahydrofolate + 0.000215957 Thiamine diphosphate + 0.245675 L-Threonine + 0.0550478 L-Tryptophan + 0.133541 L-Tyrosine + 0.0968419 Undecaprenyl-diphospho-N-acetylmuramoyl-(N-acetylglucosamine)-L-ala-D-glu-meso-2,6-diaminopimeloyl-D-ala-D-ala + 0.139553 UTP + 0.409798 L-Valine + 0.000330231 Zinc => 52.2462 ADP + 52.2462 H+ + 52.242 Phosphate + 0.749462 Diphosphate